Published model iBsu1103: Alanine, aspartate and glutamate metabolism
Organism: an organism that the file does not name
17 reactions and 28 genes.
The model file names no subsystems; reactions are grouped by the subsystem or pathway that their identifiers have in BiGG, VMH, KEGG or MetaCyc, so a group may be only a fragment of its pathway.

- 2 H2O + NAD + 1-Pyrroline-5-carboxylate ⇌ NADH + L-Glutamate + H+ in the cytosol. L-1-Pyrroline-5-carboxylate:NAD+ oxidoreductase (EC 1.5.1.12), encoded by peg.322 or peg.3784.
- ATP + NH3 + L-Glutamate → ADP + Phosphate + L-Glutamine + H+ in the cytosol. L-Glutamate:ammonia ligase (ADP-forming) (EC 6.3.1.2), encoded by peg.1750.
- H2O + L-Glutamine → NH3 + L-Glutamate in the cytosol. L-Glutamine amidohydrolase (EC 3.5.1.2, 3.5.1.38, 6.3.5.4), encoded by peg.1485 or peg.244.
- 2-Oxoglutarate + GABA ⇌ L-Glutamate + 4-Oxobutanoate in the cytosol. 4-Aminobutanoate:2-oxoglutarate aminotransferase (EC 2.6.1.19), encoded by peg.391.
- H2O + NAD + L-Glutamate ⇌ NADH + NH3 + 2-Oxoglutarate + H+ in the cytosol. L-Glutamate:NAD+ oxidoreductase (deaminating) (EC 1.4.1.2, 1.4.1.3, 1.4.1.4), encoded by peg.2300 or peg.3785.
- 2-Oxoglutarate + L-Aspartate ⇌ L-Glutamate + Oxaloacetate in the cytosol. L-Aspartate:2-oxoglutarate aminotransferase (EC 2.6.1.1), encoded by peg.2241 or peg.3775 or peg.957.
- L-Glutamine + D-fructose-6-phosphate ⇌ L-Glutamate + D-Glucosamine phosphate in the cytosol. L-Glutamine:D-fructose-6-phosphate aminotransferase (hexose (EC 2.6.1.16), encoded by peg.178.
- NADP + 2 L-Glutamate ⇌ NADPH + 2-Oxoglutarate + L-Glutamine + H+ in the cytosol. L-Glutamate:NADP+ oxidoreductase (transaminating) (EC 1.4.1.13), encoded by peg.1848 and peg.1849.
- 2-Oxoglutarate + L-Alanine ⇌ Pyruvate + L-Glutamate in the cytosol. L-Alanine:2-oxoglutarate aminotransferase (EC 2.6.1.2), encoded by MANUAL or OPEN or PROBLEM.
- H2O + NAD + L-Alanine ⇌ NADH + NH3 + Pyruvate + H+ in the cytosol. L-Alanine:NAD+ oxidoreductase (deaminating) (EC 1.4.1.1), encoded by peg.3196.
- L-Alanine + Glyoxalate ⇌ Pyruvate + Glycine in the cytosol. L-Alanine:glyoxylate aminotransferase (EC 2.6.1.44), encoded by peg.3258.
- H2O + ATP + L-Aspartate + L-Glutamine → PPi + AMP + L-Glutamate + L-Asparagine in the cytosol. L-aspartate:L-glutamine amido-ligase (AMP-forming) (EC 6.3.5.4), encoded by peg.1079 or peg.3057 or peg.3997.
- H2O + L-Asparagine → NH3 + L-Aspartate in the cytosol. L-Asparagine amidohydrolase (EC 3.5.1.1, 3.5.1.38), encoded by peg.2363 or peg.270.
- L-Aspartate ⇌ NH3 + Fumarate in the cytosol. L-Aspartate ammonia-lyase (EC 3.5.1.38, 4.3.1.1), encoded by peg.2362.
- L-Argininosuccinate ⇌ L-Arginine + Fumarate in the cytosol. N-(L-Argininosuccinate) arginie-lyase (EC 4.3.2.1), encoded by peg.2947.
- ATP + L-Aspartate + Citrulline ⇌ PPi + AMP + L-Argininosuccinate in the cytosol. L-Citrulline:L-aspartate ligase (AMP-forming) (EC 6.3.4.5), encoded by peg.2948.
- H2O + NADP + 4-Oxobutanoate ⇌ NADPH + Succinate + 2 H+ in the cytosol. Succinate-semialdehyde:NADP+ oxidoreductase (EC 1.2.1.16, 1.2.1.79), encoded by peg.392.